One subsystem of 1341656.4 (emmamglass/PATHGENN), a genome-scale metabolic model of Francisella tularensis subsp. tularensis str. SCHU S4 substr. NR-28534: 15 reactions and 15 genes.
The model file names no subsystems; reactions are grouped by the subsystem or pathway that their identifiers have in BiGG, VMH, KEGG or MetaCyc, so a group may be only a fragment of its pathway.
The model names genes by KEGG entries, such as ftq:RO31_0955. These are probably homologs, not this organism's own genes.

- 3-Sulfinoalanine + H+ <=> Sulfur dioxide + L-Alanine in the cytosol. 3-Sulfino-L-alanine 4-carboxy-lyase (EC 4.1.1.12), encoded by ftq:RO31_0955 or ftm:FTM_0420.
- L-Serine <=> Dehydroalanine + H2O in the cytosol. L-Serine hydro-lyase (deaminating) (EC 4.3.1.17), encoded by ftu:FTT_0577.
- Sulfite + Mercaptopyruvate <=> Pyruvate + H2S2O3 in the cytosol. 3-Mercaptopyruvate:cyanide sulfurtransferase (EC 2.8.1.2), encoded by ftu:FTT_1748.
- (2R)-3-Sulfolactate + NAD <=> NADH + H+ + 3-Sulfopyruvate in the cytosol. (R)-2-hydroxyacid:NAD+ oxidoreductase (EC 1.1.1.272, 1.1.1.337), encoded by ftu:FTT_0535c.
- L-Cysteate + 2-Oxoglutarate <=> 3-Sulfopyruvate + L-Glutamate in the cytosol. L-Cysteate:2-oxoglutarate aminotransferase (EC 2.6.1.1), encoded by ftu:FTT_1165c or ftu:FTT_0884c.
- 2-Oxoglutarate + 3-Sulfinoalanine <=> 3-Sulfinopyruvate + L-Glutamate in the cytosol. 3-Sulfino-L-Alanine:2-Oxoglutarate Aminotransferase (EC 2.6.1.1), encoded by ftu:FTT_1165c or ftu:FTT_0884c.
- Mercaptopyruvate + L-Glutamate <=> 2-Oxoglutarate + L-Cysteine in the cytosol. CGT (EC 2.6.1.1, 2.6.1.3), encoded by ftu:FTT_1165c or ftu:FTT_0884c.
- H2O + ATP + L-Methionine => Phosphate + PPi + S-Adenosyl-L-methionine + H+ in the cytosol. Methionine Adenosyltransferase (EC 2.5.1.6), encoded by ftu:FTT_0149c.
- DNA cytosine + S-Adenosyl-L-methionine <=> DNA 5-methylcytosine + S-Adenosyl-homocysteine + H+ in the cytosol. DNA (cytosine-5-)-methyltransferase (EC 2.1.1.37), encoded by fto:X557_09555 or cprv:CYPRO_0581 or ank:AnaeK_3948.
- H2O + S-Adenosyl-homocysteine <=> S-Ribosylhomocysteine + Adenine in the cytosol. S-Adenosyl-L-homocysteine homocysteinylribohydrolase (EC 3.2.2.9), encoded by ftu:FTT_0397.
- 5-Methylthioadenosine + H2O <=> 5-Methylthio-D-ribose + Adenine in the cytosol. 5'-methylthioadenosine nucleosidase (EC 3.2.2.16, 3.2.2.9), encoded by ftu:FTT_0397.
- methylthioribose-1-phosphate + Adenine => Phosphate + 5-Methylthioadenosine in the cytosol. S-Methyl-5'-Thioadenosine:Phosphate S-Methyl-5-Thio-Alpha-D-Ribosyl-Transferase (EC 2.4.2.28), encoded by bex:A11Q_868.
- Putrescine + S-Adenosylmethioninamine <=> Spermidine + H+ + 5-Methylthioadenosine in the cytosol. Putrescine Aminopropyltransferase (EC 2.5.1.16), encoded by ftu:FTT_0431.
- Spermine + H+ + 5-Methylthioadenosine <=> Spermidine + S-Adenosylmethioninamine in the cytosol. S-Adenosylmethioninamine:Spermidine 3-Aminopropyltransferase (EC 2.5.1.16, 2.5.1.22), encoded by ftu:FTT_0431.
- S-Adenosyl-L-methionine + H+ => CO2 + S-Adenosylmethioninamine in the cytosol. Adenosylmethionine Decarboxylase (EC 4.1.1.50), encoded by ftq:RO31_0485.

Genes: ftu:FTT_0397, bex:A11Q_868, ftu:FTT_0431, ftq:RO31_0955, ftm:FTM_0420, ftu:FTT_0577, ftu:FTT_1165c, ftu:FTT_0884c, ftu:FTT_1748, fto:X557_09555, cprv:CYPRO_0581, ank:AnaeK_3948, ftq:RO31_0485, ftu:FTT_0535c, ftu:FTT_0149c

Subsystem: Cysteine and methionine metabolism